Pyruvate metabolism in Acidaminococcus intestini
Subsystem of Acidaminococcus sp. D21 (cgj-tang/MAMBO_MCMC_run), a genome-scale metabolic model of Acidaminococcus intestini. It holds 12 reactions and 20 genes.
The model file names no subsystems; reactions are grouped by the subsystem or pathway that their identifiers have in BiGG, VMH, KEGG or MetaCyc, so a group may be only a fragment of its pathway.

- Aminoacetaldehyde + H2O + NAD+ <=> Glycine + 2 H+ + NADH in the cytosol. aldehyde dehydrogenase (aminoacetaldehyde, nad[c]) (EC 1.2.1.3), encoded by 0000000.0.peg.856 [g16].
- acetate + ATP <=> Acetyl phosphate + ADP in the cytosol. acetate kinase (EC 2.7.2.1), encoded by 0000000.0.peg.1372 [g28].
- Acetyl-CoA + phosphate <=> Acetyl phosphate + CoA in the cytosol. phosphotransacetylase (EC 2.3.1.8), encoded by 0000000.0.peg.107 [g393].
- ethanol + NAD+ <=> acetaldehyde + H+ + NADH in the cytosol. alcohol dehydrogenase (ethanol) (EC 1.1.1.1), encoded by 0000000.0.peg.1737 [g19] or 0000000.0.peg.675 [g20].
- acetaldehyde + CoA + NAD+ <=> Acetyl-CoA + H+ + NADH in the cytosol. acetaldehyde dehydrogenase (acetylating) (EC 1.2.1.10), encoded by 0000000.0.peg.1737 [g19] or 0000000.0.peg.675 [g20].
- Acetyl-CoA + Carboxybiotin-carboxyl-carrier protein => Holocarboxylase (biotin covalent bound to Lys residue of apoC) + Malonyl-CoA in the cytosol. Acetyl-CoA:carbon-dioxide ligase (ADP-forming) (EC 6.4.1.2), encoded by (0000000.0.peg.1695 [g22] and 0000000.0.peg.1760 [g23]) or (0000000.0.peg.1695 [g22] and 0000000.0.peg.1760 [g23]).
- Acetyl-CoA + CO2 + Reduced ferredoxin <=> CoA + Oxidized ferredoxin + H+ + pyruvate in the cytosol. Pyruvate-flavodoxin oxidoreductase (EC 1.2.7.-) (EC 1.2.7.1), encoded by (0000000.0.peg.664 [g372] and 0000000.0.peg.903 [g373]) or 0000000.0.peg.841 [g374] or 0000000.0.peg.97 [g375].
- (R)-lactate + NAD+ <=> H+ + NADH + pyruvate in the cytosol. D-lactate dehydrogenase (EC 1.1.1.28), encoded by 0000000.0.peg.191 [g163].
- 2 Ferricytochrome c + (S)-lactate <=> 2 Ferrocytochrome C + 2 H+ + pyruvate in the cytosol. L-Lactate dehydrogenase, reversible (EC 1.1.2.3), encoded by 0000000.0.peg.340 [g288] or 0000000.0.peg.398 [g289] or 0000000.0.peg.563 [g290].
- CoA + pyruvate => Acetyl-CoA + Formate in the cytosol. pyruvate formate lyase (EC 2.3.1.54), encoded by 0000000.0.peg.88 [g351] and 0000000.0.peg.89 [g328].
- 2 Ferricytochrome c + (R)-lactate => 2 Ferrocytochrome C + 2 H+ + pyruvate in the cytosol. D-Lactate dehydrogenase irreversible (EC 1.1.2.4, 1.1.2.5), encoded by 0000000.0.peg.191 [g163].
- H+ + Oxaloacetate => CO2 + pyruvate in the cytosol. oxaloacetate decarboxylase (EC 1.1.1.38, 1.1.1.40, 4.1.1.3), encoded by 0000000.0.peg.1243 [g325] or 0000000.0.peg.1757 [g326] or 0000000.0.peg.643 [g327].